One subsystem of EMBL GEMs Novosphingobium barchaimii NS277, a genome-scale metabolic model of Novosphingobium barchaimii NS277: 30 reactions and 8 genes.
The model file names no subsystems; reactions are grouped by the subsystem or pathway that their identifiers have in BiGG, VMH, KEGG or MetaCyc, so a group may be only a fragment of its pathway.

reaction | equation | compartment | EC | gene rule | PMID
Acetaldehyde reversible transport | Acetaldehyde [extracellular space] <-> Acetaldehyde [cytosol] | several | - | none (spontaneous) | -
L arganine reversible transport via proton symport | L-Arginine [extracellular space] + H+ [extracellular space] -> L-Arginine [cytosol] + H+ [cytosol] | several | - | WP_058735341.1 | -
ARGtiDF | L-Arginine [extracellular space] <-> L-Arginine [cytosol] | several | - | WP_058735341.1 | -
Aspartate transport via proton symport (2 H) | L-Aspartate [extracellular space] + 2 H+ [extracellular space] -> L-Aspartate [cytosol] + 2 H+ [cytosol] | several | - | WP_058735669.1 | -
Benzoate transport (diffusion) | Benzoate [extracellular space] <-> Benzoate [cytosol] | several | - | none (spontaneous) | -
Choline transport via proton symport | Choline [extracellular space] + H+ [extracellular space] <-> Choline [cytosol] + H+ [cytosol] | several | - | - | -
CO2 transporter via diffusion | CO2 [extracellular space] <-> CO2 [cytosol] | several | - | none (spontaneous) | -
Deoxyadenosine transport in via proton symport | Deoxyadenosine [extracellular space] + H+ [extracellular space] -> Deoxyadenosine [cytosol] + H+ [cytosol] | several | - | WP_058736306.1 | -
Deoxycytidine transport in via proton symport | Deoxycytidine [extracellular space] + H+ [extracellular space] -> Deoxycytidine [cytosol] + H+ [cytosol] | several | - | WP_058736306.1 | -
D lactate transport via proton symport | H+ [extracellular space] + D-Lactate [extracellular space] <-> H+ [cytosol] + D-Lactate [cytosol] | several | - | WP_058736687.1 | -
Deoxyuridine transport in via proton symport | Deoxyuridine [extracellular space] + H+ [extracellular space] -> Deoxyuridine [cytosol] + H+ [cytosol] | several | - | WP_058736306.1 | -
Ethanolamine transport via diffusion  extracellular | Ethanolamine [extracellular space] <-> Ethanolamine [cytosol] | several | - | - | -
Fumarate transport via proton symport (2 H) | Fumarate [extracellular space] + 2 H+ [extracellular space] -> Fumarate [cytosol] + 2 H+ [cytosol] | several | - | WP_058735669.1 | -
D-glucose transport in via proton symport | D-Glucose [extracellular space] + H+ [extracellular space] -> D-Glucose [cytosol] + H+ [cytosol] | several | - | WP_058736087.1 | -
Glyceraldehyde facilitated diffusion | D-Glyceraldehyde [extracellular space] <-> D-Glyceraldehyde [cytosol] | several | - | - | -
Glycolate transport via proton symport, reversible | Glycolate [extracellular space] + H+ [extracellular space] <-> Glycolate [cytosol] + H+ [cytosol] | several | - | WP_058736687.1 | -
H2O transport via diffusion | H2O [extracellular space] <-> H2O [cytosol] | several | - | none (spontaneous) | -
H2St | Hydrogen sulfide [extracellular space] <-> Hydrogen sulfide [cytosol] | several | - | none (spontaneous) | -
L lactate reversible transport via proton symport | H+ [extracellular space] + L-Lactate [extracellular space] <-> H+ [cytosol] + L-Lactate [cytosol] | several | - | WP_058736687.1 | -
LYStiDF | L-Lysine [extracellular space] <-> L-Lysine [cytosol] | several | - | WP_058735341.1 | -
Malate transport via proton symport (2 H) | 2 H+ [extracellular space] + L-Malate [extracellular space] -> 2 H+ [cytosol] + L-Malate [cytosol] | several | - | WP_058735669.1 | -
Sodium proton antiporter  HNA is 11 | Sodium [cytosol] + H+ [extracellular space] -> H+ [cytosol] + Sodium [extracellular space] | several | - | WP_082667952.1 | -
Ammonia reversible transport | Ammonium [extracellular space] <-> Ammonium [cytosol] | several | - | WP_082668120.1 (can also be spontaneous) | -
O2 transport  diffusion | O2 [extracellular space] <-> O2 [cytosol] | several | - | none (spontaneous) | -
Ornithine transport via diffusion | Ornithine [extracellular space] <-> Ornithine [cytosol] | several | - | WP_058735341.1 | -
SO4t4 2 | 2 Sodium [extracellular space] + Sulfate [extracellular space] -> 2 Sodium [cytosol] + Sulfate [cytosol] | several | - | WP_058735798.1 | -
Spermidine transport out via proton antiport | Spermidine [cytosol] + H+ [extracellular space] -> H+ [cytosol] + Spermidine [extracellular space] | several | - | - | -
Uridine transport in via proton symport | H+ [extracellular space] + Uridine [extracellular space] -> H+ [cytosol] + Uridine [cytosol] | several | - | WP_058736306.1 | -
Citrate transport via succinate antiport | Succinate [cytosol] + Citrate [extracellular space] -> Citrate [cytosol] + Succinate [extracellular space] | several | - | - | -
Succinate transport via proton symport (2 H) | 2 H+ [extracellular space] + Succinate [extracellular space] -> 2 H+ [cytosol] + Succinate [cytosol] | several | - | WP_058735669.1 | -

Genes: WP_058735341.1, WP_058735669.1, WP_058736306.1, WP_058736687.1, WP_058736087.1, WP_082667952.1, WP_082668120.1, WP_058735798.1

Subsystem: Transport, extracellular